Valine, leucine and isoleucine degradation in Lacticaseibacillus rhamnosus
Subsystem of Lactobacillus rhamnosus strain 40f (Tjmoutinho/Lactobacillus), a genome-scale metabolic model of Lacticaseibacillus rhamnosus. It holds 4 reactions and 2 genes.
The model file names no subsystems; reactions are grouped by the subsystem or pathway that their identifiers have in BiGG, VMH, KEGG or MetaCyc, so a group may be only a fragment of its pathway.

1. L-Isoleucine:2-oxoglutarate aminotransferase (rxn01575_c), EC 2.6.1.42
   2-Oxoglutarate + L-Isoleucine <-> L-Glutamate + 3MOP  (cytosol)
   Genes: 47715__SBML_DOTcSBML_DOT__peg_._2

2. L-Valine:2-oxoglutarate aminotransferase (rxn00903_c), EC 2.6.1.42, 2.6.1.6
   2-Oxoglutarate + L-Valine <-> L-Glutamate + 3-Methyl-2-oxobutanoate  (cytosol)
   Genes: 47715__SBML_DOTcSBML_DOT__peg_._2

3. L-Leucine:2-oxoglutarate aminotransferase (rxn00806_c), EC 2.6.1.42, 2.6.1.6, 2.6.1.67
   2-Oxoglutarate + L-Leucine <-> L-Glutamate + 4MOP  (cytosol)
   Genes: 47715__SBML_DOTcSBML_DOT__peg_._2

4. acetyl-CoA:propanoyl-CoA 2-C-acetyltransferase (rxn00676_c), EC 2.3.1.16, 2.3.1.9
   Acetyl-CoA + Propionyl-CoA <-> CoA + 2-Methylacetoacetyl-CoA  (cytosol)
   Genes: 47715__SBML_DOTcSBML_DOT__peg_._1944

Genes: 47715__SBML_DOTcSBML_DOT__peg_._2, 47715__SBML_DOTcSBML_DOT__peg_._1944